Treg_SpecificModel_matlab (HelikarLab/COMO): Citric acid cycle
Organism: Homo sapiens
7 reactions and 11 genes.

reaction | equation | compartment | EC | gene rule | PMID
ACONT: Aconitate hydratase | Citrate <=> Isocitric Acid | cytoplasm | 4.2.1.3 | IREB2 or ACO1 | -
CSm: Citrate synthase | Acetyl Coenzyme A + Water + Oxaloacetate => Citrate + Coenzyme A + Proton | mitochondrion | 2.3.3.1, 2.3.3.16, 2.3.3.3 | CS | -
ACONTm: Aconitate hydratase | Citrate <=> Isocitric Acid | mitochondrion | 4.2.1.3 | ACO2 or ACO1 | -
ICDHyrm | Isocitric Acid + Nicotinamide Adenine Dinucleotide Phosphate <=> 2-Oxoglutarate + Carbon Dioxide + Nicotinamide Adenine Dinucleotide Phosphate - Reduced | mitochondrion | 1.1.1.42 | IDH2 | -
AKGDm: 2-oxoglutarate dehydrogenase | 2-Oxoglutarate + Coenzyme A + Nicotinamide Adenine Dinucleotide => Carbon Dioxide + Nicotinamide Adenine Dinucleotide - Reduced + Succinyl Coenzyme A | mitochondrion | 1.2.1.52, 1.2.4.2, 1.8.1.4 | (OGDH) and (DLD) and (PDHX) and (DLST) | -
SUCOASm: Succinate  CoA ligase  ADP forming | Adenosine Triphosphate + Coenzyme A + Succinate <=> Adenosine Diphosphate + Orthophosphate + Succinyl Coenzyme A | mitochondrion | 6.2.1.5 | (SUCLG1) and (SUCLA2) | -
MDHx | (S)-Malate + Nicotinamide Adenine Dinucleotide <=> Proton + Nicotinamide Adenine Dinucleotide - Reduced + Oxaloacetate | peroxisome | - | - | -